Cardiolipin Biosynthesis CL(22:6(4Z,7Z,10Z,13Z,16Z,19Z)/20:5(5Z,8Z,11Z,14Z,17Z)/18:4(6Z,9Z,12Z,15Z)/20:2(11Z,14Z)) (SMP0252738)

Organism: Homo sapiens
Category: Metabolite Pathway / Metabolic

Description:
Cardiolipin (CL) is an important component of the inner mitochondrial membrane where it constitutes about 20% of the total lipid composition. It is essential for the optimal function of numerous enzymes that are involved in mitochondrial energy metabolism (Wikipedia). Cardiolipin biosynthesis occurs mainly in the mitochondria, but there also exists an alternative synthesis route for CDP-diacylglycerol that takes place in the endoplasmic reticulum. This second route may supplement this pathway. All membrane-localized enzymes are coloured dark green in the image. First, dihydroxyacetone phosphate (or glycerone phosphate) from glycolysis is used by the cytosolic enzyme glycerol-3-phosphate dehydrogenase [NAD(+)] to synthesize sn-glycerol 3-phosphate. Second, the mitochondrial outer membrane enzyme glycerol-3-phosphate acyltransferase esterifies an acyl-group to the sn-1 position of sn-glycerol 3-phosphate to form 1-acyl-sn-glycerol 3-phosphate (lysophosphatidic acid or LPA). Third, the enzyme 1-acyl-sn-glycerol-3-phosphate acyltransferase converts LPA into phosphatidic acid (PA or 1,2-diacyl-sn-glycerol 3-phosphate) by esterifying an acyl-group to the sn-2 position of the glycerol backbone. PA is then transferred to the inner mitochondrial membrane to continue cardiolipin synthesis. Fourth, magnesium-dependent phosphatidate cytidylyltransferase catalyzes the conversion of PA into CDP-diacylglycerol. Fifth, CDP-diacylglycerol--glycerol-3-phosphate 3-phosphatidyltransferase synthesizes phosphatidylglycerophosphate (PGP). Sixth, phosphatidylglycerophosphatase and protein-tyrosine phosphatase dephosphorylates PGP to form phosphatidylglycerol (PG). Last, cardiolipin synthase catalyzes the synthesis of cardiolipin by transferring a phosphatidyl group from a second CDP-diacylglycerol to PG. It requires a divalent metal cation cofactor.

Proteins:
Glycerol-3-phosphate dehydrogenase [NAD(+)], cytoplasmic (GPD1, P21695); 1-Acyl-sn-glycerol-3-phosphate acyltransferase epsilon (AGPAT5, Q9NUQ2); Phosphatidate cytidylyltransferase 2 (CDS2, O95674); CDP-diacylglycerol--glycerol-3-phosphate 3-phosphatidyltransferase, mitochondrial (PGS1, Q32NB8); Phosphatidylglycerophosphatase and protein-tyrosine phosphatase 1 (PTPMT1, Q8WUK0); Cardiolipin synthase (CRLS1, Q9UJA2); Glycerol-3-phosphate acyltransferase

Genes in the diagram:
GPAM

Metabolites:
Coenzyme A; Cytidine monophosphate; Cytidine triphosphate; Dihydroxyacetone phosphate; Docosahexaenoyl-CoA; Eicosapentaenoyl-CoA; Glycerol 3-phosphate; Hydrogen Ion; LysoPA(22:6(4Z,7Z,10Z,13Z,16Z,19Z)/0:0); NAD; NADH; PA(22:6(4Z,7Z,10Z,13Z,16Z,19Z)/20:5(5Z,8Z,11Z,14Z,17Z)); PG(16:0/16:0); Phosphate; Pyrophosphate; Water

Reactions among these elements:
1. Dihydroxyacetone phosphate + NADH => Glycerol 3-phosphate + NAD; enzyme: Glycerol-3-phosphate dehydrogenase [NAD(+)], cytoplasmic (GPD1)
2. Docosahexaenoyl-CoA + Glycerol 3-phosphate => Coenzyme A + LysoPA(22:6(4Z,7Z,10Z,13Z,16Z,19Z)/0:0); enzyme: Glycerol-3-phosphate acyltransferase (GPAM)

References:
PMID 16678169, PMID 21173190, PMID 22409430, PMID 18238778, PMID 16460752, PMID 24549054, PMID 7772607, PMID 14702039, PMID 17974005